One subsystem of The Consensus Genome-Scale Metabolic Model of Yeast (hongzhonglu/digital_cell_course), a genome-scale metabolic model of Saccharomyces cerevisiae S288C: 9 reactions and 8 genes.

- D-ribulose 5-phosphate -> 2-hydroxy-3-oxobutyl phosphate + formate + H+ in the cytoplasm. 3,4-dihydroxy-2-butanone-4-phosphate synthase (EC 4.1.99.12), encoded by RIB3. PMID 12595523. KEGG R07281; MetaNetX MNXR97178.
- 2-hydroxy-3-oxobutyl phosphate + 5-amino-6-(D-ribitylamino)uracil -> 6,7-dimethyl-8-(1-D-ribityl)lumazine + H+ + 2 H2O + phosphate in the cytoplasm. riboflavin synthase (EC 2.5.1.78), encoded by RIB4. KEGG R04457; MetaNetX MNXR97501. model.S(601,738) curated (PR #222)
- 2 6,7-dimethyl-8-(1-D-ribityl)lumazine + H+ -> 5-amino-6-(D-ribitylamino)uracil + riboflavin in the cytoplasm. riboflavin synthase (EC 2.5.1.9), encoded by RIB5. KEGG R00066; MetaNetX MNXR103430. model.S(601,739) curated (PR #222)
- FMN + H2O <-> phosphate + riboflavin in the cytoplasm. riboflavin-5-phosphate phosphohydrolase (EC 3.1.3.2), encoded by DIA3. KEGG R00548; MetaNetX MNXR95393. added after new annotation (PR #142)
- ATP + FMN + H+ -> diphosphate + FAD in the cytoplasm. FMN adenylyltransferase (EC 2.7.7.2), encoded by FAD1. KEGG R00161; MetaNetX MNXR95501.
- GTP + 3 H2O -> 2,5-diamino-4-hydroxy-6-(5-phosphoribosylamino)pyrimidine + diphosphate + formate + 2 H+ in the cytoplasm. GTP cyclohydrolase II (EC 3.5.4.25), encoded by RIB1. KEGG R00425; MetaNetX MNXR100455.
- 2,5-diamino-4-hydroxy-6-(5-phosphoribosylamino)pyrimidine + H+ + NADPH -> 2,5-diamino-6-(5-phosphono)ribitylamino-4(3H)-pyrimidinone + NADP(+) in the cytoplasm. 2,5-diamino-6-ribosylamino-4(3H)-pyrimidinone 5'-phosphate reductase (NADPH) (EC 1.1.1.302), encoded by RIB7. PMID 9068650. KEGG R09376; MetaNetX MNXR112804.
- 2,5-diamino-6-(5-phosphono)ribitylamino-4(3H)-pyrimidinone + H+ + H2O -> 5-amino-6-(5-phosphoribitylamino)uracil + ammonium in the cytoplasm. 2,5-diamino-6-ribitylamino-4(3H)-pyrimidinone 5'-phosphate deaminase (EC 3.5.4.26, 5.4.99.28), encoded by RIB2. PMID 9068650. KEGG R09377; MetaNetX MNXR112805. KEGG ID curated (PR #220)
- 5-amino-6-(5-phosphoribitylamino)uracil + H2O -> 5-amino-6-(D-ribitylamino)uracil + phosphate in the cytoplasm. pyrimidine phosphatase, no gene assigned. KEGG R07280; MetaNetX MNXR96145.

Subsystem: Riboflavin metabolism